Cardiolipin Biosynthesis CL(22:6(4Z,7Z,10Z,13Z,16Z,19Z)/16:0/22:6(4Z,7Z,10Z,13Z,16Z,19Z)/18:1(9Z)) (SMP0072579, PW073595)

Organism: Mus musculus
Category: Metabolic

Description
Cardiolipin (CL) is an important component of the inner mitochondrial membrane where it constitutes about 20% of the total lipid composition. It is essential for the optimal function of numerous enzymes that are involved in mitochondrial energy metabolism (Wikipedia). Cardiolipin biosynthesis occurs mainly in the mitochondria, but there also exists an alternative synthesis route for CDP-diacylglycerol that takes place in the endoplasmic reticulum. This second route may supplement this pathway. All membrane-localized enzymes are coloured dark green in the image. First, dihydroxyacetone phosphate (or glycerone phosphate) from glycolysis is used by the cytosolic enzyme glycerol-3-phosphate dehydrogenase [NAD(+)] to synthesize sn-glycerol 3-phosphate. Second, the mitochondrial outer membrane enzyme glycerol-3-phosphate acyltransferase esterifies an acyl-group to the sn-1 position of sn-glycerol 3-phosphate to form 1-acyl-sn-glycerol 3-phosphate (lysophosphatidic acid or LPA). Third, the enzyme 1-acyl-sn-glycerol-3-phosphate acyltransferase converts LPA into phosphatidic acid (PA or 1,2-diacyl-sn-glycerol 3-phosphate) by esterifying an acyl-group to the sn-2 position of the glycerol backbone. PA is then transferred to the inner mitochondrial membrane to continue cardiolipin synthesis. Fourth, magnesium-dependent phosphatidate cytidylyltransferase catalyzes the conversion of PA into CDP-diacylglycerol. Fifth, CDP-diacylglycerol--glycerol-3-phosphate 3-phosphatidyltransferase synthesizes phosphatidylglycerophosphate (PGP). Sixth, phosphatidylglycerophosphatase and protein-tyrosine phosphatase dephosphorylates PGP to form phosphatidylglycerol (PG). Last, cardiolipin synthase catalyzes the synthesis of cardiolipin by transferring a phosphatidyl group from a second CDP-diacylglycerol to PG. It requires a divalent metal cation cofactor.

Proteins
Glycerol-3-phosphate acyltransferase 1, mitochondrial (Gpam, Q61586); Phosphatidylglycerophosphatase and protein-tyrosine phosphatase 1 (Ptpmt1, Q66GT5); CDP-diacylglycerol--glycerol-3-phosphate 3-phosphatidyltransferase, mitochondrial (Pgs1, Q8BHF7); Phosphatidate cytidylyltransferase 2 (Cds2, Q99L43); 1-acyl-sn-glycerol-3-phosphate acyltransferase epsilon (Agpat5, Q9D1E8); Cardiolipin synthase (CMP-forming) (Crls1, Q80ZM8); Glycerol-3-phosphate dehydrogenase [NAD(+)], cytoplasmic (Gpd1, P13707)

Metabolites
CDP-DG(22:6(4Z,7Z,10Z,13Z,16Z,19Z)/16:0); CDP-DG(22:6(4Z,7Z,10Z,13Z,16Z,19Z)/18:1(9Z)); CL(22:6(4Z,7Z,10Z,13Z,16Z,19Z)/16:0/22:6(4Z,7Z,10Z,13Z,16Z,19Z)/18:1(9Z)); Coenzyme A; Cytidine monophosphate; Cytidine triphosphate; Dihydroxyacetone phosphate; Docosahexaenoyl-CoA; Glycerol 3-phosphate; Hydrogen Ion; LPA(22:6(4Z,7Z,10Z,13Z,16Z,19Z)/0:0); NAD; NADH; PA(22:6(4Z,7Z,10Z,13Z,16Z,19Z)/16:0); PG(22:6(4Z,7Z,10Z,13Z,16Z,19Z)/16:0); PGP(22:6(4Z,7Z,10Z,13Z,16Z,19Z)/16:0); Palmityl-CoA; Phosphate; Pyrophosphate; Water

Reactions
1. NADH + Dihydroxyacetone phosphate + Hydrogen Ion => NAD + Glycerol 3-phosphate; enzyme: Glycerol-3-phosphate dehydrogenase [NAD(+)], cytoplasmic (Gpd1)
2. Docosahexaenoyl-CoA + Glycerol 3-phosphate => Coenzyme A + LPA(22:6(4Z,7Z,10Z,13Z,16Z,19Z)/0:0); enzyme: Glycerol-3-phosphate acyltransferase 1, mitochondrial (Gpam)
3. Palmityl-CoA + LPA(22:6(4Z,7Z,10Z,13Z,16Z,19Z)/0:0) => Coenzyme A + PA(22:6(4Z,7Z,10Z,13Z,16Z,19Z)/16:0); enzyme: 1-acyl-sn-glycerol-3-phosphate acyltransferase epsilon (Agpat5)
4. Transport: PA(22:6(4Z,7Z,10Z,13Z,16Z,19Z)/16:0) [Mitochondrial Outer Membrane] => PA(22:6(4Z,7Z,10Z,13Z,16Z,19Z)/16:0) [Mitochondrial Inner Membrane]
5. Cytidine triphosphate + PA(22:6(4Z,7Z,10Z,13Z,16Z,19Z)/16:0) => Pyrophosphate + CDP-DG(22:6(4Z,7Z,10Z,13Z,16Z,19Z)/16:0); enzyme: Phosphatidate cytidylyltransferase 2 (Cds2); EC 2.7.7.41
6. CDP-DG(22:6(4Z,7Z,10Z,13Z,16Z,19Z)/16:0) + Glycerol 3-phosphate => Cytidine monophosphate + PGP(22:6(4Z,7Z,10Z,13Z,16Z,19Z)/16:0); enzyme: CDP-diacylglycerol--glycerol-3-phosphate 3-phosphatidyltransferase, mitochondrial (Pgs1); EC 2.7.8.5
7. Water + PGP(22:6(4Z,7Z,10Z,13Z,16Z,19Z)/16:0) => Phosphate + PG(22:6(4Z,7Z,10Z,13Z,16Z,19Z)/16:0); enzyme: Phosphatidylglycerophosphatase and protein-tyrosine phosphatase 1 (Ptpmt1)
8. CDP-DG(22:6(4Z,7Z,10Z,13Z,16Z,19Z)/18:1(9Z)) + PG(22:6(4Z,7Z,10Z,13Z,16Z,19Z)/16:0) => Cytidine monophosphate + CL(22:6(4Z,7Z,10Z,13Z,16Z,19Z)/16:0/22:6(4Z,7Z,10Z,13Z,16Z,19Z)/18:1(9Z)); enzyme: Cardiolipin synthase (CMP-forming) (Crls1)

Linked pathways
Glycolysis via Dihydroxyacetone phosphate